# Chloroalkane and chloroalkene degradation - Vibrio coralliilyticus OCN014
KEGG pathway vct00625
Organism: Vibrio coralliilyticus OCN014 (Prokaryotes > Bacteria > other Gammaproteobacteria > Vibrio)
Genes are placed on KEGG's reference pathway by orthology. The organism may not use every step.
Only part of this genome's gene assignments is listed here.
Class: Metabolism > Xenobiotics biodegradation and metabolism

[Reactions]
Chloroacetic acid => Glycolate. Chloroacetic acid + H2O <=> Glycolate + Hydrochloric acid (R05287, EC 3.8.1.2). Catalysed by 2-haloacid dehalogenase: JV59_23245.
trans-3-Chloro-2-propene-1-ol => trans-3-Chloroallyl aldehyde. trans-3-Chloro-2-propene-1-ol + NAD+ <=> trans-3-Chloroallyl aldehyde + NADH + H+ (R05233, EC 1.1.1.1). Catalysed by S-(hydroxymethyl)glutathione dehydrogenase / alcohol dehydrogenase: JV59_20375; acetaldehyde dehydrogenase / alcohol dehydrogenase: JV59_28170; alcohol dehydrogenase: JV59_17940.
cis-3-Chloro-2-propene-1-ol => cis-3-Chloroallyl aldehyde. cis-3-Chloro-2-propene-1-ol + NAD+ <=> cis-3-Chloroallyl aldehyde + NADH + H+ (R05234, EC 1.1.1.1). Catalysed by S-(hydroxymethyl)glutathione dehydrogenase / alcohol dehydrogenase: JV59_20375; acetaldehyde dehydrogenase / alcohol dehydrogenase: JV59_28170; alcohol dehydrogenase: JV59_17940.
